A KEGG organism pathway
Organism: Listeria ivanovii WSLC3009 (Prokaryotes > Bacteria > Bacilli > Listeria)
Derived from the reference map by orthology, which does not show that the pathway is active here.
Only part of this genome's gene assignments is listed here.

[Reactions]
- trans-3-Chloro-2-propene-1-ol => trans-3-Chloroallyl aldehyde. trans-3-Chloro-2-propene-1-ol + NAD+ <=> trans-3-Chloroallyl aldehyde + NADH + H+ (R05233, EC 1.1.1.1). Catalysed by acetaldehyde dehydrogenase / alcohol dehydrogenase: AX25_08525.
- cis-3-Chloro-2-propene-1-ol => cis-3-Chloroallyl aldehyde. cis-3-Chloro-2-propene-1-ol + NAD+ <=> cis-3-Chloroallyl aldehyde + NADH + H+ (R05234, EC 1.1.1.1). Catalysed by acetaldehyde dehydrogenase / alcohol dehydrogenase: AX25_08525.

The pathway described above: Chloroalkane and chloroalkene degradation - Listeria ivanovii WSLC3009
KEGG pathway liw00625
Class: Metabolism > Xenobiotics biodegradation and metabolism
